A KEGG organism pathway
Organism: Xanthomonas euvesicatoria pv. vesicatoria (Prokaryotes > Bacteria > other Gammaproteobacteria > Xanthomonas)
Derived from the reference map by orthology, which does not show that the pathway is active here.

Reactions:
* 2-Hydroxy-2,4-pentadienoate => 4-Hydroxy-2-oxopentanoate. 2-Hydroxy-2,4-pentadienoate + H2O <=> 4-Hydroxy-2-oxopentanoate (R02601, EC 4.2.1.80). Catalysed by 2-keto-4-pentenoate hydratase: XCV0146.
* trans-Cinnamate => cis-3-(3-Carboxyethenyl)-3,5-cyclohexadiene-1,2-diol. trans-Cinnamate + Oxygen + NADH + H+ <=> cis-3-(3-Carboxyethenyl)-3,5-cyclohexadiene-1,2-diol + NAD+ (R06783, EC 1.14.12.19). Catalysed by 3-phenylpropionate/trans-cinnamate dioxygenase ferredoxin reductase component: XCV2179; 3-phenylpropionate/trans-cinnamate dioxygenase ferredoxin component: XCV3084.
* p-Tolualdehyde => Toluate. p-Tolualdehyde + NADP+ + H2O <=> Toluate + NADPH + H+ (R05289, EC 1.2.1.28). Catalysed by benzaldehyde dehydrogenase (NAD): XCV0367.
* 2-Methylbenzaldehyde => o-Toluate. 2-Methylbenzaldehyde + NADP+ + H2O <=> o-Toluate + NADPH + H+ (R05663, EC 1.2.1.28). Catalysed by benzaldehyde dehydrogenase (NAD): XCV0367.
* 3-Methylbenzaldehyde => m-Methylbenzoate. 3-Methylbenzaldehyde + NADP+ + H2O <=> m-Methylbenzoate + NADPH + H+ (R05664, EC 1.2.1.28). Catalysed by benzaldehyde dehydrogenase (NAD): XCV0367.
* 2-Oxo-2,3-dihydrofuran-5-acetate => 3-Oxoadipate. 2-Oxo-2,3-dihydrofuran-5-acetate + H2O <=> 3-Oxoadipate (R02991, EC 3.1.1.24). Catalysed by 3-oxoadipate enol-lactonase: XCV0384.
* Benzaldehyde => Benzoate. Benzaldehyde + NAD+ + H2O <=> Benzoate + NADH + H+ (R01419, EC 1.2.1.28). Catalysed by benzaldehyde dehydrogenase (NAD): XCV0367.
* 3,4-Dihydroxybenzoate => 3-Carboxy-cis,cis-muconate. 3,4-Dihydroxybenzoate + Oxygen <=> 3-Carboxy-cis,cis-muconate (R01631, EC 1.13.11.3). Catalysed by protocatechuate 3,4-dioxygenase, alpha subunit: pcaG (XCV0382); protocatechuate 3,4-dioxygenase, beta subunit: pcaH (XCV0381).
* 3-Carboxy-cis,cis-muconate => 2-Carboxy-2,5-dihydro-5-oxofuran-2-acetate. 2-Carboxy-2,5-dihydro-5-oxofuran-2-acetate <=> 3-Carboxy-cis,cis-muconate (R03307, EC 5.5.1.2). Catalysed by 3-carboxy-cis,cis-muconate cycloisomerase: pcaB (XCV0383).
* 2-Carboxy-2,5-dihydro-5-oxofuran-2-acetate => 2-Oxo-2,3-dihydrofuran-5-acetate. 2-Carboxy-2,5-dihydro-5-oxofuran-2-acetate <=> 2-Oxo-2,3-dihydrofuran-5-acetate + CO2 (R03470, EC 4.1.1.44). Catalysed by 4-carboxymuconolactone decarboxylase: pcaC (XCV0385), XCV2352.
* 4-Hydroxybenzoate => 3,4-Dihydroxybenzoate. 4-Hydroxybenzoate + Oxygen + NADPH + H+ <=> 3,4-Dihydroxybenzoate + NADP+ + H2O (R01298, EC 1.14.13.2). Catalysed by p-hydroxybenzoate 3-monooxygenase: pobA (XCV0369).
* 3-Hydroxybenzaldehyde => 3-Hydroxybenzoate. 3-Hydroxybenzaldehyde + NAD+ + H2O <=> 3-Hydroxybenzoate + NADH + H+ (R07667, EC 1.2.1.28). Catalysed by benzaldehyde dehydrogenase (NAD): XCV0367.
* epsilon-Caprolactone => 6-Hydroxyhexanoic acid. epsilon-Caprolactone + H2O <=> 6-Hydroxyhexanoic acid (R03751, EC 3.1.1.17). Catalysed by gluconolactonase: gnl (XCV0577), gnl1 (XCV4353).
* Phenylpropanoate => cis-3-(Carboxy-ethyl)-3,5-cyclo-hexadiene-1,2-diol. Phenylpropanoate + Oxygen + NADH + H+ <=> cis-3-(Carboxy-ethyl)-3,5-cyclo-hexadiene-1,2-diol + NAD+ (R06782, EC 1.14.12.19). Catalysed by 3-phenylpropionate/trans-cinnamate dioxygenase ferredoxin reductase component: XCV2179; 3-phenylpropionate/trans-cinnamate dioxygenase ferredoxin component: XCV3084.
* 1-Hydroxymethylnaphthalene => 1-Naphthaldehyde. 1-Hydroxymethylnaphthalene + NAD+ <=> 1-Naphthaldehyde + NADH + H+ (R06917, EC 1.1.1.1). Catalysed by S-(hydroxymethyl)glutathione dehydrogenase / alcohol dehydrogenase: XCV0713, XCV0788.
* (2-Naphthyl)methanol => 2-Naphthaldehyde. (2-Naphthyl)methanol + NAD+ <=> 2-Naphthaldehyde + NADH + H+ (R06927, EC 1.1.1.1). Catalysed by S-(hydroxymethyl)glutathione dehydrogenase / alcohol dehydrogenase: XCV0713, XCV0788.

The pathway described above: Degradation of aromatic compounds - Xanthomonas euvesicatoria pv. vesicatoria
KEGG pathway xcv01220
Class: Pathway map

Microorganisms are known to be capable of degrading diverse chemical substances including man-made chemicals in the environment that are mostly aromatic compounds. This diagram illustrates combination patterns of reaction modules for biodegradation of aromatic compounds, consisting of three main types of ring dihydroxylation modules, followed by meta- or ortho-cleavage modules, together with an optional preprocessing module for converting methyl group to carboxyl group on the aromatic ring.
